S18_minglc_871_04-11-2021 (andreas-wagner-uzh/community-assembly-2022): Caffeine metabolism
Organism: an organism or community that the file does not name
5 reactions.
The model file names no subsystems; reactions are grouped by the subsystem or pathway that their identifiers have in BiGG, VMH, KEGG or MetaCyc, so a group may be only a fragment of its pathway.

1. rxn07757 (R07967)
   NADH + O2 + H+ + 3-Methylxanthine => H2O + NAD + Formaldehyde + xan  (cytosol)

2. rxn07762 (R07972)
   NADPH + O2 + H+ + Caffeine => H2O + NADP + Formaldehyde + Theophylline  (cytosol)

3. rxn07765 (R07975)
   NADH + O2 + H+ + Theophylline => H2O + NAD + Formaldehyde + 1-Methylxanthine  (cytosol)

4. rxn07746 (R07956)
   NADPH + O2 + H+ + Caffeine => H2O + NADP + Formaldehyde + Theobromine  (cytosol)

5. S-adenosyl-L-methionine:3,7-dimethylxanthine N1-methyltransferase (R07920)
   S-Adenosyl-L-methionine + Theobromine => S-Adenosyl-homocysteine + Caffeine  (cytosol)